SRR9206111.asm1 (Gibbons-Lab/2021_microbiome_course_data): Arginine and proline metabolism
Organism: an organism or community that the file does not name
31 reactions and 35 genes.
The model file names no subsystems; reactions are grouped by the subsystem or pathway that their identifiers have in BiGG, VMH, KEGG or MetaCyc, so a group may be only a fragment of its pathway.

1. 4-aminobutyrate transaminase (ABTA), EC 2.6.1.19
   4-Aminobutanoate + 2-Oxoglutarate -> L-Glutamate + Succinic semialdehyde  (cytosol)
   Genes: k141_156_1 or k141_371_48

2. Acetylornithine transaminase (ACOTA), EC 2.6.1.11
   N2-Acetyl-L-ornithine + 2-Oxoglutarate <-> N-Acetyl-L-glutamate 5-semialdehyde + L-Glutamate  (cytosol)
   Genes: k141_275_3 or k141_371_48

3. N-acetyl-g-glutamyl-phosphate reductase (AGPR), EC 1.2.1.38
   N-Acetyl-L-glutamate 5-semialdehyde + NADP+ + Phosphate <-> N-Acetyl-L-glutamyl 5-phosphate + H+ + NADPH  (cytosol)
   Genes: k141_275_2 or k141_371_49

4. N-acetylornithine deacetylase (NACODA)
   N-Acetyl-L-glutamate 5-semialdehyde + H2O -> Acetate + L-Glutamate 5-semialdehyde  (cytosol)
   Genes: k141_1323_200

5. L-glutamate 5-semialdehyde dehydratase (spontaneous) (G5SADs)
   L-Glutamate 5-semialdehyde -> 1-Pyrroline-5-carboxylate + H2O + H+  (cytosol)
   Genes: none (spontaneous)

6. Pyrroline-5-carboxylate reductase (P5CR), EC 1.5.1.2
   1-Pyrroline-5-carboxylate + 2 H+ + NADPH -> NADP+ + L-Proline  (cytosol)
   Genes: k141_275_5 or k141_371_47 or k141_766_1

7. Pyrroline-5-carboxylate reductase(nadh) (P5CRx), EC 1.5.1.2, 1.5.99.8
   1-Pyrroline-5-carboxylate + 2 H+ + NADH -> NAD+ + L-Proline  (cytosol)
   Genes: k141_275_5 or k141_766_1

8. Ornithine transaminase (ORNTA), EC 2.6.1.13
   2-Oxoglutarate + Ornithine <-> L-Glutamate 5-semialdehyde + L-Glutamate  (cytosol)
   Genes: k141_371_48

9. Glutamate 5-kinase (GLU5K), EC 2.7.2.11
   ATP + L-Glutamate -> ADP + L-Glutamate 5-phosphate  (cytosol)
   Genes: k141_371_13 or k141_900_14 or k141_900_15

10. Glutamate-5-semialdehyde dehydrogenase (G5SD), EC 1.2.1.41
   L-Glutamate 5-phosphate + H+ + NADPH -> L-Glutamate 5-semialdehyde + NADP+ + Phosphate  (cytosol)
   Genes: k141_371_12 or k141_900_15

11. Glutamate 5 semialdehyde dehydrogenase (G5SD2), EC 1.2.1.41
   L-Glutamate 5-phosphate + H+ + NADH -> L-Glutamate 5-semialdehyde + NAD+ + Phosphate  (cytosol)
   Genes: k141_371_12 or k141_900_15

12. Acetylglutamate kinase (ACGK), EC 2.7.2.8
   N-Acetyl-L-glutamate + ATP -> N-Acetyl-L-glutamyl 5-phosphate + ADP  (cytosol)
   Genes: k141_1323_84

13. Acetylornithine deacetylase (ACODA), EC 3.5.1.14, 3.5.1.16
   N2-Acetyl-L-ornithine + H2O -> Acetate + Ornithine  (cytosol)
   Genes: k141_1323_200 or k141_62_20

14. Ornithine carbamoyltransferase (OCBT), EC 2.1.3.3
   Carbamoyl phosphate + Ornithine <-> L-Citrulline + H+ + Phosphate  (cytosol)
   Genes: k141_371_11

15. Argininosuccinate synthase (ARGSS), EC 6.3.4.5
   L-Aspartate + ATP + L-Citrulline -> AMP + N(omega)-(L-Arginino)succinate + H+ + Diphosphate  (cytosol)
   Genes: k141_275_1 or k141_371_50 or k141_900_1

16. Argininosuccinate lyase (ARGSL), EC 4.3.2.1
   N(omega)-(L-Arginino)succinate <-> L-Arginine + Fumarate  (cytosol)
   Genes: k141_371_27 or k141_900_1

17. Arginine decarboxylase (ARGDC), EC 4.1.1.19
   L-Arginine + H+ -> Agmatine + CO2  (cytosol)
   Genes: k141_1323_83 or k141_138_8

18. L Arginine pyruvate transaminase (ARUH), EC 2.6.1.84
   L-Arginine + Pyruvate <-> 2-Oxoarginine + L-Alanine  (cytosol)
   Genes: k141_1248_6

19. Aminopeptidase (pro-gly) (AMPTASEPG)
   H2O + L-Prolinylglycine -> Glycine + L-Proline  (cytosol)
   Genes: k141_1057_9 or k141_217_10

20. Arginine decarboxylase (ARGDCpp), EC 4.1.1.19
   L-Arginine + H+ -> Agmatine + CO2  (periplasm)
   Genes: k141_138_8

21. Carbamoyl-phosphate synthase (glutamine-hydrolysing) (CBPS), EC 6.3.5.5
   2 ATP + L-Glutamine + H2O + Bicarbonate -> 2 ADP + Carbamoyl phosphate + L-Glutamate + 2 H+ + Phosphate  (cytosol)
   Genes: k141_61_230 or k141_61_231 or k141_723_6 or k141_723_7 or (k141_1176_2 and k141_325_16) or (k141_1176_2 and k141_723_6) or (k141_325_16 and k141_61_231) or (k141_61_230 and k141_61_231) or (k141_61_231 and k141_723_6)

22. L hydroxyproline reductase  NAD (HPROa), EC 1.5.1.12, 1.5.1.2
   L 1 Pyrroline 3 hydroxy 5 carboxylate + 2 H+ + NADH -> Trans 4 Hydroxy L proline + NAD+  (cytosol)
   Genes: k141_766_1

23. L hydroxyproline reductase  NADP (HPROb), EC 1.5.1.12, 1.5.1.2
   L 1 Pyrroline 3 hydroxy 5 carboxylate + 2 H+ + NADPH <-> Trans 4 Hydroxy L proline + NADP+  (cytosol)
   Genes: k141_766_1

24. 5-methylthioribose kinase (MTRK), EC 2.7.1.100
   5-Methylthio-D-ribose + ATP -> 5-Methylthio-5-deoxy-D-ribose 1-phosphate + ADP + H+  (cytosol)

25. 5-methylthioribose-1-phosphate isomerase (MTRI), EC 5.3.1.23
   5-Methylthio-5-deoxy-D-ribose 1-phosphate <-> 5-Methylthio-5-deoxy-D-ribulose 1-phosphate  (cytosol)

26. 5-Methylthio-5-deoxy-D-ribulose 1-phosphate dehydratase (MDRPD), EC 4.2.1.109
   5-Methylthio-5-deoxy-D-ribulose 1-phosphate -> 2,3-diketo-5-methylthio-1-phosphopentane + H2O  (cytosol)

27. L-1-pyrroline-3-hydroxy-5-carboxylate dehydrogenase (PHCD), EC 1.2.1.88, 1.5.1.12
   L 1 Pyrroline 3 hydroxy 5 carboxylate + 2 H2O + NAD+ -> L erythro 4 Hydroxyglutamate + H+ + NADH  (cytosol)

28. L erythro 4 Hydroxyglutamate2 oxoglutarate aminotransferase (EHGLAT), EC 2.6.1.23
   2-Oxoglutarate + L erythro 4 Hydroxyglutamate -> 4 Hydroxy 2 oxoglutarate + L-Glutamate  (cytosol)
   Genes: k141_1172_299 or k141_1212_7 or k141_371_106

29. Putrescine Transaminase (PTRCTA), EC 2.6.1.29, 2.6.1.82
   2-Oxoglutarate + Putrescine -> 4-Aminobutanal + L-Glutamate  (cytosol)
   Genes: k141_1172_314 or k141_156_1

30. PY5CCR
   L 1 Pyrroline 3 hydroxy 5 carboxylate + NADH + 2 H+ -> Trans 4 Hydroxy L proline + NAD+  (cytosol)
   Genes: k141_766_1

31. PY5CCR2
   L 1 Pyrroline 3 hydroxy 5 carboxylate + NADPH + 2 H+ -> Trans 4 Hydroxy L proline + NADP+  (cytosol)
   Genes: k141_766_1